iBsu1103 (opencobra/m_model_collection): Biosynthesis of siderophore group nonribosomal peptides
Organism: an organism or community that the file does not name
3 reactions and 4 genes.
The model file names no subsystems; reactions are grouped by the subsystem or pathway that their identifiers have in BiGG, VMH, KEGG or MetaCyc, so a group may be only a fragment of its pathway.

- Isochorismate → Pyruvate + SALC in the cytosol. rxn04454 (EC 4.2.99.21), encoded by peg.1395 [peg_DOT_1395].
- H2O + Isochorismate → 2,3-Dihydro-2,3-dihydroxybenzoate_C7H7O4 + Pyruvate in the cytosol. Isochorismate pyruvate-hydrolase (EC 3.3.2.1), encoded by peg.3203 [peg_DOT_3203] or peg.507 [peg_DOT_507].
- NAD + 2,3-Dihydro-2,3-dihydroxybenzoate_C7H7O4 ⇌ 2,3-Dihydroxybenzoate + NADH + H+ in the cytosol. 2,3-dihydro-2,3-dihydroxybenzoate:NAD+ oxidoreductase (EC 1.3.1.28), encoded by peg.3206 [peg_DOT_3206].

Genes: peg.1395, peg.3206, peg.3203, peg.507